AGORA2 Helicobacter pylori Hp M2: Glycerophospholipid metabolism (part 1 of 2)
Organism: Helicobacter pylori Hp M2
148 reactions and 35 genes.
Reactions are grouped by the subsystem they have in other AGORA2 strains.

1. S-adenosylhomocysteine nucleosidase (AHCYSNS), EC 3.2.2.9
   S-Adenosyl-L-homocysteine + H2O => Adenine + S-Ribosyl-L-homocysteine  (cytoplasm)

2. 14-methyl-hexa-decanoyl-ACP[acyl-carrier-protein] transferase (AIHPDCOATA), EC 2.3.1.180
   14-methyl-hexa-decanoyl-ACP + CoA <=> acyl carrier protein + fa12coa,Anteiso-C17:0 CoA Anteisoheptadecanoyl-CoA  (cytoplasm)
   Genes: WP_001199019.1 or AYS02_RS00745
   MetaNetX MNXR53361

3. 2-methylbutanoyl-CoA[acyl-carrier-protein] transferase (2MBCOATA), EC 2.3.1.180
   2-methylbutanoyl-CoA(4-) + acyl carrier protein <=> 2-methylbutanoyl-ACP,2-methylbutyryl-ACP + CoA  (cytoplasm)
   Genes: WP_001199019.1 or AYS02_RS00745
   MetaNetX MNXR53357

4. 12-methyl-tetra-decanoyl-ACP[acyl-carrier-protein] transferase (AIPDCOATA), EC 2.3.1.180
   12-methyl-tetra-decanoyl-ACP + CoA <=> acyl carrier protein + fa4coa,Anteiso-C15:0 CoA Anteisopentadecanoyl-CoA  (cytoplasm)
   Genes: WP_001199019.1 or AYS02_RS00745
   MetaNetX MNXR53360

5. 2-methylpropionyl-CoA[acyl-carrier-protein] transferase (IBCOATA), EC 2.3.1.180
   acyl carrier protein + isobutyryl-CoA(4-) <=> 2-methylpropionyl-ACP,isobutyryl-ACP + CoA  (cytoplasm)
   Genes: AYS02_RS00745 or WP_001199019.1
   MetaNetX MNXR53359

6. 14-methyl-pentadecanoyl-ACP[acyl-carrier-protein] transferase (IHDCOATA), EC 2.3.1.180
   14-methyl-pentadecanoyl-ACP + CoA <=> acyl carrier protein + fa6coa,Iso-C16:0 CoA Isohexadecanoyl-CoA  (cytoplasm)
   Genes: WP_001199019.1 or AYS02_RS00745
   MetaNetX MNXR53365

7. 15-methyl-hexa-decanoyl-ACP[acyl-carrier-protein] transferase (IHPDCOATA), EC 2.3.1.180
   15-methyl-hexa-decanoyl-ACP + CoA <=> acyl carrier protein + fa11coa, Iso-C17:0 CoA Isoheptadecanoyl-CoA  (cytoplasm)
   Genes: WP_001199019.1 or AYS02_RS00745
   MetaNetX MNXR53363

8. 13-methyl-tetra-decanoyl-ACP[acyl-carrier-protein] transferase (IPDCOATA), EC 2.3.1.180
   13-methyl-tetra-decanoyl-ACP + CoA <=> acyl carrier protein + fa3coa,Iso-C15:0 CoA Isopentadecanoyl-CoA  (cytoplasm)
   Genes: AYS02_RS00745 or WP_001199019.1
   MetaNetX MNXR53362

9. 12-methyl-tridecanoyl-ACP[acyl-carrier-protein] transferase (ITDCOATA), EC 2.3.1.180
   12-methyl-tridecanoyl-ACP + CoA <=> acyl carrier protein + fa1coa,Iso-C14:0 CoA Isotetradecanoyl-CoA  (cytoplasm)
   Genes: AYS02_RS00745 or WP_001199019.1
   MetaNetX MNXR53364

10. 3-methylbutanoyl-CoA[acyl-carrier-protein] transferase (IVCOATA), EC 2.3.1.180
   acyl carrier protein + Isovaleryl-CoA <=> 3-methylbutanoyl-ACP,isovaleryl-ACP + CoA  (cytoplasm)
   Genes: AYS02_RS00745 or WP_001199019.1
   MetaNetX MNXR53358

11. Malonyl CoAacyl carrier protein S malonyltransferase (MACPMT)
   acyl carrier protein + Malonyl-CoA => CoA + Malonyl-[acyl-carrier protein]  (cytoplasm)
   Genes: WP_001199019.1 or AYS02_RS00745

12. hexadecanoyl-ACP[acyl-carrier-protein] transferase (PMTCOATA), EC 2.3.1.180
   CoA + Palmitoyl-ACP (n-C16:0ACP) <=> acyl carrier protein + Palmitoyl-CoA (n-C16:0CoA)  (cytoplasm)
   Genes: AYS02_RS00745 or WP_001199019.1
   MetaNetX MNXR78083

13. stearyl-ACP[acyl-carrier-protein] transferase (STCOATA), EC 2.3.1.180
   CoA + Octadecanoyl-ACP (n-C18:0ACP) <=> acyl carrier protein + Stearoyl-CoA (n-C18:0CoA)  (cytoplasm)
   Genes: AYS02_RS00745 or WP_001199019.1
   MetaNetX MNXR53368

14. tetradecanoyl-ACP[acyl-carrier-protein] transferase (TDCOATA), EC 2.3.1.180
   CoA + Myristoyl-ACP (n-C14:0ACP) <=> acyl carrier protein + Tetradecanoyl-CoA (n-C14:0CoA)  (cytoplasm)
   Genes: WP_001199019.1 or AYS02_RS00745
   MetaNetX MNXR53366

15. myristoyl-1-acylglycerol-3-phosphate O-acyltransferase (ACOAAGPAT140), EC 2.3.1.51
   1-tetradecanoyl-sn-glycerol 3-phosphate + Tetradecanoyl-CoA (n-C14:0CoA) => CoA + 1,2-ditetradecanoyl-sn-glycerol 3-phosphate  (cytoplasm)
   Genes: WP_000841635.1 or AYS02_RS06930
   MetaNetX MNXR94333

16. CDP-diacylglycerol synthetase (n-C14:0) (DASYN140), EC 2.7.7.41
   CTP + H+ + 1,2-ditetradecanoyl-sn-glycerol 3-phosphate => CDP-1,2-ditetradecanoylglycerol + Diphosphate  (cytoplasm)
   Genes: WP_000656956.1 or AYS02_RS05685 or AYS02_RS01335 or AYS02_RS07990
   MetaNetX MNXR82152

17. CDP-Diacylglycerol pyrophostatase (n-C14:0) (CDAPPA140), EC 3.6.1.26
   CDP-1,2-ditetradecanoylglycerol + H2O => CMP + 2 H+ + 1,2-ditetradecanoyl-sn-glycerol 3-phosphate  (cytoplasm)
   Genes: AYS02_RS04955
   MetaNetX MNXR81884

18. Phosphatidylglycerol synthase (n-C14:0) (PGSA140), EC 2.7.8.5
   CDP-1,2-ditetradecanoylglycerol + Glycerol 3-phosphate => CMP + H+ + Phosphatidylglycerophosphate (ditetradecanoyl, n-C14:0)  (cytoplasm)
   Genes: AYS02_RS02390 or WP_000866197.1
   MetaNetX MNXR69693

19. phosphatidylglycerol phosphate phosphatase (n-C14:0) (PGPP140), EC 3.1.3.27
   H2O + Phosphatidylglycerophosphate (ditetradecanoyl, n-C14:0) => Phosphatidylglycerol (ditetradecanoyl, n-C14:0) + phosphate  (cytoplasm)
   Genes: AYS02_RS04285 or WP_000357117.1
   MetaNetX MNXR94243

20. myristoyl-cardiolipin synthase (CLPNS140), EC 2.7.8.-
   2 Phosphatidylglycerol (ditetradecanoyl, n-C14:0) <=> cardiolipin (tetratetradecanoyl, n-C14:0) + Glycerol  (cytoplasm)
   Genes: AYS02_RS01210
   MetaNetX MNXR94338

21. palmitoyl-cardiolipin synthase (CLPNS160), EC 2.7.8.-
   2 Phosphatidylglycerol (dihexadecanoyl, n-C16:0) <=> cardiolipin (tetrahexadecanoyl, n-C16:0) + Glycerol  (cytoplasm)
   Genes: AYS02_RS01210
   MetaNetX MNXR80553

22. stearoyl-cardiolipin synthase (CLPNS180), EC 2.7.8.-
   2 Phosphatidylglycerol (dioctadecanoyl, n-C18:0) <=> cardiolipin (tetraoctadecanoyl, n-C18:0) + Glycerol  (cytoplasm)
   Genes: AYS02_RS01210
   MetaNetX MNXR80555

23. anteisopentadecanoyl-cardiolipin synthase (CLPNSAI15), EC 2.7.8.-
   2 Phosphatidylglycerol (12-methyl-tetradecanoyl, anteiso-C15) <=> cardiolipin (12-methyl-tetradecanoyl, anteiso-C15) + Glycerol  (cytoplasm)
   Genes: AYS02_RS01210
   MetaNetX MNXR80560

24. anteisoheptadecanoyl-cardiolipin synthase (CLPNSAI17), EC 2.7.8.-
   2 Phosphatidylglycerol (14-methyl-hexadecanoyl, anteiso-C17) <=> cardiolipin (14-methyl-hexadecanoyl, anteiso-C17) + Glycerol  (cytoplasm)
   Genes: AYS02_RS01210
   MetaNetX MNXR80557

25. isotetradecanoyl-cardiolipin synthase (CLPNSI14), EC 2.7.8.-
   2 Phosphatidylglycerol (12-methyltridecanoyl, iso-C14) <=> cardiolipin (12-methyl-tridecanoyl, iso-C14) + Glycerol  (cytoplasm)
   Genes: AYS02_RS01210
   MetaNetX MNXR80558

26. isopentadecanoyl-cardiolipin synthase (CLPNSI15), EC 2.7.8.-
   2 Phosphatidylglycerol (13-methyltetradecanoyl, iso-C15) <=> cardiolipin (13-methyl-tetradecanoyl, iso-C15) + Glycerol  (cytoplasm)
   Genes: AYS02_RS01210
   MetaNetX MNXR80559

27. isohexadecanoyl-cardiolipin synthase (CLPNSI16), EC 2.7.8.-
   2 Phosphatidylglycerol (14-methylpentadecanoyl, iso-C16) <=> cardiolipin (14-methyl-pentadecanoyl, iso-C16) + Glycerol  (cytoplasm)
   Genes: AYS02_RS01210
   MetaNetX MNXR80561

28. isoheptadecanoyl-cardiolipin synthase (CLPNSI17), EC 2.7.8.-
   2 Phosphatidylglycerol (15-methyl-hexadecanoyl, iso-C17) <=> cardiolipin (15-methyl-hexadecanoyl, iso-C17) + Glycerol  (cytoplasm)
   Genes: AYS02_RS01210
   MetaNetX MNXR80556

29. Phosphatidylserine syntase (n-C14:0) (PSSA140), EC 2.7.8.8
   CDP-1,2-ditetradecanoylglycerol + L-serine => CMP + H+ + phosphatidylserine (ditetradecanoyl, n-C14:0)  (cytoplasm)
   Genes: WP_001122196.1 or AYS02_RS02120
   MetaNetX MNXR69813

30. Phosphatidylserine decarboxylase (n-C14:0) (PSD140), EC 4.1.1.65
   H+ + phosphatidylserine (ditetradecanoyl, n-C14:0) => CO2 + phosphatidylethanolamine (ditetradecanoyl, n-C14:0)  (cytoplasm)
   Genes: WP_000226171.1
   MetaNetX MNXR69802

31. stearoyl-1-acylglycerol-3-phosphate O-acyltransferase (ACOAAGPAT180), EC 2.3.1.51
   1-octadecanoyl-sn-glycerol 3-phosphate + Stearoyl-CoA (n-C18:0CoA) => CoA + 1,2-dioctadecanoyl-sn-glycerol 3-phosphate  (cytoplasm)
   Genes: AYS02_RS06930 or WP_000841635.1
   MetaNetX MNXR94334

32. CDP-diacylglycerol synthetase (n-C18:0) (DASYN180), EC 2.7.7.41
   CTP + H+ + 1,2-dioctadecanoyl-sn-glycerol 3-phosphate => CDP-1,2-dioctadecanoylglycerol + Diphosphate  (cytoplasm)
   Genes: WP_000656956.1 or AYS02_RS07990 or AYS02_RS05685 or AYS02_RS01335
   MetaNetX MNXR82154

33. CDP-Diacylglycerol pyrophostatase (n-C18:0) (CDAPPA180), EC 3.6.1.26
   CDP-1,2-dioctadecanoylglycerol + H2O => CMP + 2 H+ + 1,2-dioctadecanoyl-sn-glycerol 3-phosphate  (cytoplasm)
   Genes: AYS02_RS04955
   MetaNetX MNXR81886

34. Phosphatidylglycerol synthase (n-C18:0) (PGSA180), EC 2.7.8.5
   CDP-1,2-dioctadecanoylglycerol + Glycerol 3-phosphate => CMP + H+ + Phosphatidylglycerophosphate (dioctadecanoyl, n-C18:0)  (cytoplasm)
   Genes: AYS02_RS02390 or WP_000866197.1
   MetaNetX MNXR69698

35. phosphatidylglycerol phosphate phosphatase (n-C18:0) (PGPP180), EC 3.1.3.27
   H2O + Phosphatidylglycerophosphate (dioctadecanoyl, n-C18:0) => Phosphatidylglycerol (dioctadecanoyl, n-C18:0) + phosphate  (cytoplasm)
   Genes: WP_000357117.1 or AYS02_RS04285
   MetaNetX MNXR69686

36. Phosphatidylserine syntase (n-C18:0) (PSSA180), EC 2.7.8.8
   CDP-1,2-dioctadecanoylglycerol + L-serine => CMP + H+ + phosphatidylserine (dioctadecanoyl, n-C18:0)  (cytoplasm)
   Genes: WP_001122196.1 or AYS02_RS02120
   MetaNetX MNXR69817

37. Phosphatidylserine decarboxylase (n-C18:0) (PSD180), EC 4.1.1.65
   H+ + phosphatidylserine (dioctadecanoyl, n-C18:0) => CO2 + phosphatidylethanolamine (dioctadecanoyl, n-C18:0)  (cytoplasm)
   Genes: WP_000226171.1
   MetaNetX MNXR69806

38. palmitoyl-1-acylglycerol-3-phosphate O-acyltransferase (ACOAAGPAT160), EC 2.3.1.51
   1-hexadecanoyl-sn-glycerol 3-phosphate + Palmitoyl-CoA (n-C16:0CoA) => CoA + 1,2-dihexadecanoyl-sn-glycerol 3-phosphate  (cytoplasm)
   Genes: AYS02_RS06930 or WP_000841635.1
   MetaNetX MNXR94332

39. CDP-diacylglycerol synthetase (n-C16:0) (DASYN160), EC 2.7.7.41
   CTP + H+ + 1,2-dihexadecanoyl-sn-glycerol 3-phosphate => CDP-1,2-dihexadecanoylglycerol + Diphosphate  (cytoplasm)
   Genes: WP_000656956.1 or AYS02_RS07990 or AYS02_RS01335 or AYS02_RS05685
   MetaNetX MNXR82153

40. CDP-Diacylglycerol pyrophostatase (n-C16:0) (CDAPPA160), EC 3.6.1.26
   CDP-1,2-dihexadecanoylglycerol + H2O => CMP + 2 H+ + 1,2-dihexadecanoyl-sn-glycerol 3-phosphate  (cytoplasm)
   Genes: AYS02_RS04955
   MetaNetX MNXR81885

41. Phosphatidylglycerol synthase (n-C16:0) (PGSA160), EC 2.7.8.5
   CDP-1,2-dihexadecanoylglycerol + Glycerol 3-phosphate => CMP + H+ + Phosphatidylglycerophosphate (dihexadecanoyl, n-C16:0)  (cytoplasm)
   Genes: WP_000866197.1 or AYS02_RS02390
   MetaNetX MNXR69695

42. phosphatidylglycerol phosphate phosphatase (n-C16:0) (PGPP160), EC 3.1.3.27
   H2O + Phosphatidylglycerophosphate (dihexadecanoyl, n-C16:0) => Phosphatidylglycerol (dihexadecanoyl, n-C16:0) + phosphate  (cytoplasm)
   Genes: WP_000357117.1 or AYS02_RS04285
   MetaNetX MNXR69683

43. Phosphatidylserine syntase (n-C16:0) (PSSA160), EC 2.7.8.8
   CDP-1,2-dihexadecanoylglycerol + L-serine => CMP + H+ + phosphatidylserine (dihexadecanoyl, n-C16:0)  (cytoplasm)
   Genes: AYS02_RS02120 or WP_001122196.1
   MetaNetX MNXR69815

44. Phosphatidylserine decarboxylase (n-C16:0) (PSD160), EC 4.1.1.65
   H+ + phosphatidylserine (dihexadecanoyl, n-C16:0) => CO2 + phosphatidylethanolamine (dihexadecanoyl, n-C16:0)  (cytoplasm)
   Genes: WP_000226171.1
   MetaNetX MNXR69804

45. isotetradecanoyl-1-acylglycerol-3-phosphate O-acyltransferase (ACOAAGPATI14), EC 2.3.1.51
   1-isotetradecanoyl-sn-glycerol 3-phosphate (12-methyl-tridecanoyl, iso-C14) + fa1coa,Iso-C14:0 CoA Isotetradecanoyl-CoA => CoA + H+ + 1,2-diisotetradecanoyl-sn-glycerol 3-phosphate (12-methyl-tridecanoyl, iso-C14)  (cytoplasm)
   Genes: WP_000841635.1 or AYS02_RS06930
   MetaNetX MNXR28673

46. isotetradecanoyl-phosphatidate cytidylyltransferase (DASYNI14), EC 2.7.7.41
   CTP + H+ + 1,2-diisotetradecanoyl-sn-glycerol 3-phosphate (12-methyl-tridecanoyl, iso-C14) => CDP-1,2-diisotetradecanoylglycerol (12-methyl-tridecanoyl, iso-C14) + Diphosphate  (cytoplasm)
   Genes: AYS02_RS05685 or AYS02_RS01335 or AYS02_RS07990 or WP_000656956.1
   MetaNetX MNXR80503

47. isotetradecanoyl-CDPdiacylglycerolsn-glycerol-3-phosphate 3-phosphatidyltransferase (PGSAI14), EC 2.7.8.5
   CDP-1,2-diisotetradecanoylglycerol (12-methyl-tridecanoyl, iso-C14) + Glycerol 3-phosphate => CMP + H+ + Phosphatidylglycerophosphate (12-methyltridecanoyl, iso-C14)  (cytoplasm)
   Genes: AYS02_RS02390 or WP_000866197.1
   MetaNetX MNXR28718

48. isotetradecanoyl-Phosphatidylglycerophosphate phosphohydrolase (PGPPI14), EC 3.1.3.27
   H2O + Phosphatidylglycerophosphate (12-methyltridecanoyl, iso-C14) => Phosphatidylglycerol (12-methyltridecanoyl, iso-C14) + phosphate  (cytoplasm)
   Genes: AYS02_RS04285 or WP_000357117.1
   MetaNetX MNXR28724

49. isotetradecanoyl-CDPdiacylglycerol-serine O-phosphatidyltransferase (PSSAI14), EC 2.7.8.8
   CDP-1,2-diisotetradecanoylglycerol (12-methyl-tridecanoyl, iso-C14) + L-serine => CMP + H+ + Phosphatidylserine (12-methyl-tridecanoyl, iso-C14)  (cytoplasm)
   Genes: WP_001122196.1 or AYS02_RS02120
   MetaNetX MNXR28685

50. isotetradecanoyl-phosphatidylserine decarboxylase (PSDI14), EC 4.1.1.65
   H+ + Phosphatidylserine (12-methyl-tridecanoyl, iso-C14) => CO2 + Phosphatidylethanolamine (12-methyl-tridecanoyl, iso-C14)  (cytoplasm)
   Genes: WP_000226171.1
   MetaNetX MNXR28691

51. isotetradecanoyl-glycerol-3-phosphate O-acyltransferase (G3PATI14), EC 2.3.1.15
   Glycerol 3-phosphate + H+ + fa1coa,Iso-C14:0 CoA Isotetradecanoyl-CoA => 1-isotetradecanoyl-sn-glycerol 3-phosphate (12-methyl-tridecanoyl, iso-C14) + CoA  (cytoplasm)
   Genes: WP_001879001.1 or (AYS02_RS07365 and AYS02_RS01265)
   MetaNetX MNXR28664

52. isopentadecanoyl-1-acylglycerol-3-phosphate O-acyltransferase (ACOAAGPATI15), EC 2.3.1.51
   1-isopentadecanoyl-sn-glycerol 3-phosphate (13-methyl-tetradecanoyl, iso-C15) + fa3coa,Iso-C15:0 CoA Isopentadecanoyl-CoA => CoA + H+ + 1,2-diisopentadecanoyl-sn-glycerol 3-phosphate (13-methyl-tetradecanoyl, iso-C15)  (cytoplasm)
   Genes: AYS02_RS06930 or WP_000841635.1
   MetaNetX MNXR28674

53. isopentadecanoyl-phosphatidate cytidylyltransferase (DASYNI15), EC 2.7.7.41
   CTP + H+ + 1,2-diisopentadecanoyl-sn-glycerol 3-phosphate (13-methyl-tetradecanoyl, iso-C15) => CDP-1,2-diisopentadecanoylglycerol (13-methyl-tetradecanoyl, iso-C15) + Diphosphate  (cytoplasm)
   Genes: AYS02_RS01335 or AYS02_RS05685 or AYS02_RS07990 or WP_000656956.1
   MetaNetX MNXR80504

54. isopentadecanoyl-CDPdiacylglycerolsn-glycerol-3-phosphate 3-phosphatidyltransferase (PGSAI15), EC 2.7.8.5
   CDP-1,2-diisopentadecanoylglycerol (13-methyl-tetradecanoyl, iso-C15) + Glycerol 3-phosphate => CMP + H+ + Phosphatidylglycerophosphate (13-methyltetradecanoyl, iso-C15)  (cytoplasm)
   Genes: AYS02_RS02390 or WP_000866197.1
   MetaNetX MNXR28719

55. isopentadecanoyl-Phosphatidylglycerophosphate phosphohydrolase (PGPPI15), EC 3.1.3.27
   H2O + Phosphatidylglycerophosphate (13-methyltetradecanoyl, iso-C15) => Phosphatidylglycerol (13-methyltetradecanoyl, iso-C15) + phosphate  (cytoplasm)
   Genes: AYS02_RS04285 or WP_000357117.1
   MetaNetX MNXR28725

56. isopentadecanoyl-CDPdiacylglycerol-serine O-phosphatidyltransferase (PSSAI15), EC 2.7.8.8
   CDP-1,2-diisopentadecanoylglycerol (13-methyl-tetradecanoyl, iso-C15) + L-serine => CMP + H+ + Phosphatidylserine (13-methyl-tetradecanoyl, iso-C15)  (cytoplasm)
   Genes: AYS02_RS02120 or WP_001122196.1
   MetaNetX MNXR28686

57. isopentadecanoyl-phosphatidylserine decarboxylase (PSDI15), EC 4.1.1.65
   H+ + Phosphatidylserine (13-methyl-tetradecanoyl, iso-C15) => CO2 + Phosphatidylethanolamine (13-methyl-tetradecanoyl, iso-C15)  (cytoplasm)
   Genes: WP_000226171.1
   MetaNetX MNXR28692

58. isopentadecanoyl-glycerol-3-phosphate O-acyltransferase (G3PATI15), EC 2.3.1.15
   Glycerol 3-phosphate + H+ + fa3coa,Iso-C15:0 CoA Isopentadecanoyl-CoA => 1-isopentadecanoyl-sn-glycerol 3-phosphate (13-methyl-tetradecanoyl, iso-C15) + CoA  (cytoplasm)
   Genes: WP_001879001.1 or (AYS02_RS01265 and AYS02_RS07365)
   MetaNetX MNXR28665

59. isoheptadecanoyl-1-acylglycerol-3-phosphate O-acyltransferase (ACOAAGPATI17), EC 2.3.1.51
   1-isoheptadecanoyl-sn-glycerol 3-phosphate (15-methyl-hexadecanoyl, iso-C17) + fa11coa, Iso-C17:0 CoA Isoheptadecanoyl-CoA => CoA + 1,2-diisoheptadecanoyl-sn-glycerol 3-phosphate (15-methyl-hexadecanoyl, iso-C17)  (cytoplasm)
   Genes: WP_000841635.1 or AYS02_RS06930
   MetaNetX MNXR28672

60. isoheptadecanoyl-phosphatidate cytidylyltransferase (DASYNI17), EC 2.7.7.41
   CTP + H+ + 1,2-diisoheptadecanoyl-sn-glycerol 3-phosphate (15-methyl-hexadecanoyl, iso-C17) => CDP-1,2-diisoheptadecanoylglycerol (15-methyl-hexadecanoyl, iso-C17) + Diphosphate  (cytoplasm)
   Genes: AYS02_RS05685 or AYS02_RS01335 or AYS02_RS07990 or WP_000656956.1
   MetaNetX MNXR80501

61. isoheptadecanoyl-CDPdiacylglycerolsn-glycerol-3-phosphate 3-phosphatidyltransferase (PGSAI17), EC 2.7.8.5
   CDP-1,2-diisoheptadecanoylglycerol (15-methyl-hexadecanoyl, iso-C17) + Glycerol 3-phosphate => CMP + H+ + Phosphatidylglycerophosphate (15-methyl-hexadecanoyl, iso-C17)  (cytoplasm)
   Genes: WP_000866197.1 or AYS02_RS02390
   MetaNetX MNXR28716

62. isoheptadecanoyl-Phosphatidylglycerophosphate phosphohydrolase (PGPPI17), EC 3.1.3.27
   H2O + Phosphatidylglycerophosphate (15-methyl-hexadecanoyl, iso-C17) => Phosphatidylglycerol (15-methyl-hexadecanoyl, iso-C17) + phosphate  (cytoplasm)
   Genes: WP_000357117.1 or AYS02_RS04285
   MetaNetX MNXR28722

63. isoheptadecanoyl-CDPdiacylglycerol-serine O-phosphatidyltransferase (PSSAI17), EC 2.7.8.8
   CDP-1,2-diisoheptadecanoylglycerol (15-methyl-hexadecanoyl, iso-C17) + L-serine => CMP + H+ + Phosphatidylserine (15-methyl-hexadecanoyl, iso-C17)  (cytoplasm)
   Genes: AYS02_RS02120 or WP_001122196.1
   MetaNetX MNXR28683

64. isoheptadecanoyl-phosphatidylserine decarboxylase (PSDI17), EC 4.1.1.65
   H+ + Phosphatidylserine (15-methyl-hexadecanoyl, iso-C17) => CO2 + Phosphatidylethanolamine (15-methyl-hexadecanoyl, iso-C17)  (cytoplasm)
   Genes: WP_000226171.1
   MetaNetX MNXR28689

65. isoheptadecanoyl-glycerol-3-phosphate O-acyltransferase (G3PATI17), EC 2.3.1.15
   Glycerol 3-phosphate + fa11coa, Iso-C17:0 CoA Isoheptadecanoyl-CoA => 1-isoheptadecanoyl-sn-glycerol 3-phosphate (15-methyl-hexadecanoyl, iso-C17) + CoA  (cytoplasm)
   Genes: WP_001879001.1 or (AYS02_RS07365 and AYS02_RS01265)
   MetaNetX MNXR28662

66. isohexadecanoyl-1-acylglycerol-3-phosphate O-acyltransferase (ACOAAGPATI16), EC 2.3.1.51
   1-isohexadecanoyl-sn-glycerol 3-phosphate (14-methyl-pentadecanoyl, iso-C16) + fa6coa,Iso-C16:0 CoA Isohexadecanoyl-CoA => CoA + H+ + 1,2-diisohexadecanoyl-sn-glycerol 3-phosphate (14-methyl-pentadecanoyl, iso-C16)  (cytoplasm)
   Genes: AYS02_RS06930 or WP_000841635.1
   MetaNetX MNXR28676

67. isohexadecanoyl-phosphatidate cytidylyltransferase (DASYNI16), EC 2.7.7.41
   CTP + H+ + 1,2-diisohexadecanoyl-sn-glycerol 3-phosphate (14-methyl-pentadecanoyl, iso-C16) => CDP-1,2-diisohexadecanoylglycerol (14-methyl-pentadecanoyl, iso-C16) + Diphosphate  (cytoplasm)
   Genes: AYS02_RS01335 or AYS02_RS05685 or AYS02_RS07990 or WP_000656956.1
   MetaNetX MNXR80506

68. isohexadecanoyl-CDPdiacylglycerolsn-glycerol-3-phosphate 3-phosphatidyltransferase (PGSAI16), EC 2.7.8.5
   CDP-1,2-diisohexadecanoylglycerol (14-methyl-pentadecanoyl, iso-C16) + Glycerol 3-phosphate => CMP + H+ + Phosphatidylglycerophosphate (14-methylpentadecanoyl, iso-C16)  (cytoplasm)
   Genes: AYS02_RS02390 or WP_000866197.1
   MetaNetX MNXR28721

69. isohexadecanoyl-Phosphatidylglycerophosphate phosphohydrolase (PGPPI16), EC 3.1.3.27
   H2O + Phosphatidylglycerophosphate (14-methylpentadecanoyl, iso-C16) => Phosphatidylglycerol (14-methylpentadecanoyl, iso-C16) + phosphate  (cytoplasm)
   Genes: WP_000357117.1 or AYS02_RS04285
   MetaNetX MNXR28727

70. isohexadecanoyl-CDPdiacylglycerol-serine O-phosphatidyltransferase (PSSAI16), EC 2.7.8.8
   CDP-1,2-diisohexadecanoylglycerol (14-methyl-pentadecanoyl, iso-C16) + L-serine => CMP + H+ + Phosphatidylserine (14-methyl-pentadecanoyl, iso-C16)  (cytoplasm)
   Genes: AYS02_RS02120 or WP_001122196.1
   MetaNetX MNXR28688

71. isohexadecanoyl-phosphatidylserine decarboxylase (PSDI16), EC 4.1.1.65
   H+ + Phosphatidylserine (14-methyl-pentadecanoyl, iso-C16) => CO2 + Phosphatidylethanolamine (14-methyl-pentadecanoyl, iso-C16)  (cytoplasm)
   Genes: WP_000226171.1
   MetaNetX MNXR28694

72. isohexadecanoyl-glycerol-3-phosphate O-acyltransferase (G3PATI16), EC 2.3.1.15
   Glycerol 3-phosphate + H+ + fa6coa,Iso-C16:0 CoA Isohexadecanoyl-CoA => 1-isohexadecanoyl-sn-glycerol 3-phosphate (14-methyl-pentadecanoyl, iso-C16) + CoA  (cytoplasm)
   Genes: WP_001879001.1 or (AYS02_RS07365 and AYS02_RS01265)
   MetaNetX MNXR28667

73. anteisopentadecanoyl-1-acylglycerol-3-phosphate O-acyltransferase (ACOAAGPATAI15), EC 2.3.1.51
   1-anteisopentadecanoyl-sn-glycerol 3-phosphate (12-methyl-tetradecanoyl, anteiso-C15) + fa4coa,Anteiso-C15:0 CoA Anteisopentadecanoyl-CoA => CoA + H+ + 1,2-dianteisopentadecanoyl-sn-glycerol 3-phosphate (12-methyl-tetradecanoyl, anteiso-C15)  (cytoplasm)
   Genes: AYS02_RS06930 or WP_000841635.1
   MetaNetX MNXR28675